JX_bin_6_pep (JianfengLiu1/Biohydrogen_GEMs_iMeta): Nitrogen metabolism
Organism: an organism or community that the file does not name
4 reactions and 1 gene.
The model file names no subsystems; reactions are grouped by the subsystem or pathway that their identifiers have in BiGG, VMH, KEGG or MetaCyc, so a group may be only a fragment of its pathway.

reaction | equation | compartment | EC | gene rule | PMID
Nitrite Reductase (NADPH) | 5 H+ + 3 NADPH + Nitrite => 2 H2O + 3 NADP+ + Ammonium | cytosol | 1.7.1.4 | - | -
Nitrite Reductase (Menaquinole-8, periplasm) | 2 H+ [periplasm] + 3 Menaquinol 8 [cytosol] + Nitrite [periplasm] => 2 H2O [periplasm] + 3 Menaquinone 8 [cytosol] + Ammonium [periplasm] | several | - | - | -
Glutamate dehydrogenase (NAD) | L-Glutamate + H2O + NAD+ <=> 2-Oxoglutarate + 2 H+ + NADH + Ammonia | cytosol | 1.4.1.2, 1.4.1.3, 1.4.1.4 | JX_bin_6_GM001208 | -
L-glutamate ferredoxin oxidoreductase | 2-Oxoglutarate + 2 Reduced ferredoxin + L-Glutamine + 2 H+ => 2 Oxidized ferredoxin + 2 L-Glutamate | cytosol | 1.4.7.1 | - | -